# Cardiolipin Biosynthesis CL(16:1(9Z)/18:2(9Z,12Z)/16:1(9Z)/22:6(4Z,7Z,10Z,13Z,16Z,19Z)) (SMP0027738, PW028615)

Organism: Homo sapiens
Category: Metabolic

## Summary
Cardiolipin (CL) is an important component of the inner mitochondrial membrane where it constitutes about 20% of the total lipid composition. It is essential for the optimal function of numerous enzymes that are involved in mitochondrial energy metabolism. (Wikipedia) Cardiolipin biosynthesis occurs mainly in the mitochondria, but there also exists an alternative synthesis route for CDP-diacylglycerol that takes place in the endoplasmic reticulum. This second route may supplement this pathway. All membrane-localized enzymes are coloured dark green in the image. First, dihydroxyacetone phosphate (or glycerone phosphate) from glycolysis is used by the cytosolic enzyme glycerol-3-phosphate dehydrogenase [NAD(+)] to synthesize sn-glycerol 3-phosphate. Second, the mitochondrial outer membrane enzyme glycerol-3-phosphate acyltransferase esterifies an acyl-group to the sn-1 position of sn-glycerol 3-phosphate to form 1-acyl-sn-glycerol 3-phosphate (lysophosphatidic acid or LPA). Third, the enzyme 1-acyl-sn-glycerol-3-phosphate acyltransferase converts LPA into phosphatidic acid (PA or 1,2-diacyl-sn-glycerol 3-phosphate) by esterifying an acyl-group to the sn-2 position of the glycerol backbone. PA is then transferred to the inner mitochondrial membrane to continue cardiolipin synthesis. Fourth, magnesium-dependent phosphatidate cytidylyltransferase catalyzes the conversion of PA into CDP-diacylglycerol. Fifth, CDP-diacylglycerol--glycerol-3-phosphate 3-phosphatidyltransferase synthesizes phosphatidylglycerophosphate (PGP). Sixth, phosphatidylglycerophosphatase and protein-tyrosine phosphatase dephosphorylates PGP to form phosphatidylglycerol (PG). Last, cardiolipin synthase catalyzes the synthesis of cardiolipin by transferring a phosphatidyl group from a second CDP-diacylglycerol to PG. It requires a divalent metal cation cofactor.

## Reactions and transport
1. NADH + Dihydroxyacetone phosphate + Hydrogen Ion => NAD + Glycerol 3-phosphate; enzyme: Glycerol-3-phosphate dehydrogenase [NAD(+)], cytoplasmic (GPD1)
2. Palmitoleyl-CoA + Glycerol 3-phosphate => Coenzyme A + LPA(16:1(9Z)/0:0); enzyme: Glycerol-3-phosphate acyltransferase 1, mitochondrial (GPAM)
3. Linoleoyl-CoA + LPA(16:1(9Z)/0:0) => Coenzyme A + PA(16:1(9Z)/18:2(9Z,12Z)); enzyme: 1-acyl-sn-glycerol-3-phosphate acyltransferase epsilon (AGPAT5)
4. PA(16:1(9Z)/18:2(9Z,12Z)) + Cytidine triphosphate => Pyrophosphate + CDP-DG(16:1(9Z)/18:2(9Z,12Z)); enzyme: Phosphatidate cytidylyltransferase 2 (CDS2); EC 2.7.7.41
5. CDP-DG(16:1(9Z)/18:2(9Z,12Z)) + Glycerol 3-phosphate => Cytidine monophosphate + PGP(16:1(9Z)/18:2(9Z,12Z)); enzyme: CDP-diacylglycerol--glycerol-3-phosphate 3-phosphatidyltransferase, mitochondrial (PGS1); EC 2.7.8.5
6. Water + PGP(16:1(9Z)/18:2(9Z,12Z)) => PG(16:1(9Z)/18:2(9Z,12Z)) + Phosphate; enzyme: Phosphatidylglycerophosphatase and protein-tyrosine phosphatase 1 (PTPMT1)
7. CDP-DG(16:1(9Z)/22:6(4Z,7Z,10Z,13Z,16Z,19Z)) + PG(16:1(9Z)/18:2(9Z,12Z)) => CL(16:1(9Z)/18:2(9Z,12Z)/16:1(9Z)/22:6(4Z,7Z,10Z,13Z,16Z,19Z)) + Cytidine monophosphate; enzyme: Cardiolipin synthase (CRLS1)

## Linked pathways
Glycolysis via Dihydroxyacetone phosphate

## Proteins
Phosphatidate cytidylyltransferase 2 (CDS2, O95674); Cardiolipin synthase (CRLS1, Q9UJA2); CDP-diacylglycerol--glycerol-3-phosphate 3-phosphatidyltransferase, mitochondrial (PGS1, Q32NB8); Glycerol-3-phosphate acyltransferase 1, mitochondrial (GPAM, Q9HCL2); Glycerol-3-phosphate dehydrogenase [NAD(+)], cytoplasmic (GPD1, P21695); Phosphatidylglycerophosphatase and protein-tyrosine phosphatase 1 (PTPMT1, Q8WUK0); 1-acyl-sn-glycerol-3-phosphate acyltransferase epsilon (AGPAT5, Q9NUQ2)

## Metabolites
CDP-DG(16:1(9Z)/18:2(9Z,12Z)); CDP-DG(16:1(9Z)/22:6(4Z,7Z,10Z,13Z,16Z,19Z)); CL(16:1(9Z)/18:2(9Z,12Z)/16:1(9Z)/22:6(4Z,7Z,10Z,13Z,16Z,19Z)); Coenzyme A; Cytidine monophosphate; Cytidine triphosphate; Dihydroxyacetone phosphate; Glycerol 3-phosphate; Hydrogen Ion; LPA(16:1(9Z)/0:0); Linoleoyl-CoA; NAD; NADH; PA(16:1(9Z)/18:2(9Z,12Z)); PG(16:1(9Z)/18:2(9Z,12Z)); PGP(16:1(9Z)/18:2(9Z,12Z)); Palmitoleyl-CoA; Phosphate; Pyrophosphate; Water

## References
PMID 16678169, PMID 21173190, PMID 22409430, PMID 18238778, PMID 16460752, PMID 24549054, PMID 7772607, PMID 14702039, PMID 17974005